Roseibacterium-elongatum (paromita98/RECONSTRUCTION-OF-GENOME-SCALE-METABOLIC-MODEL): 8-amino-7-oxononanoate biosynthesis I
Organism: Roseicyclus elongatus
58 reactions and 11 genes.

1. 6-Carboxyhexanoyl-CoA:L-alanine C-carboxyhexanoyltransferase (decarboxylating), EC 2.3.1.47
   H+ + L-Alanine + Pimeloyl-CoA → CO2 + CoA + 8-Amino-7-oxononanoate  (cytosol)
   Genes: NZ_CP004372_1_1098697_1099908 or NZ_CP004372_1_2960900_2959692

2. Dodecanoyl-[acyl-carrier protein]:malonyl-CoA C-acyltransferase(decarboxylating, oxoacyl- and enoyl-reducing), EC 1.3.1.9
   H+ + NADH + (2E)-Dodecenoyl-[acp] → NAD + Dodecanoyl-ACP  (cytosol)
   Genes: NZ_CP004372_1_2339154_2339912 or NZ_CP004372_1_2574531_2573767 or NZ_CP004372_1_564918_566282 or NZ_CP004372_1_686405_685023

3. dodecanoyl-[acyl-carrier-protein]:malonyl-[acyl-carrier-protein] C-acyltransferase (decarboxylating), EC 2.3.1.179, 2.3.1.41
   H+ + Dodecanoyl-ACP + Malonyl-acyl-carrierprotein- → CO2 + 3-oxotetradecanoyl-acp + ACP  (cytosol)
   Genes: NZ_CP004372_1_2315392_2316636 or NZ_CP004372_1_2337921_2339135 or NZ_CP004372_1_2444544_2443573 or NZ_CP004372_1_2865011_2863818 or NZ_CP004372_1_564918_566282 or NZ_CP004372_1_686405_685023

4. (3R)-3-Hydroxytetradecanoyl-[acyl-carrier-protein]:NADP+ oxidoreductase, EC 1.1.1.100
   NADP + HMA ⇌ H+ + NADPH + 3-oxotetradecanoyl-acp  (cytosol)
   Genes: NZ_CP004372_1_2314027_2314761 or NZ_CP004372_1_564918_566282 or NZ_CP004372_1_686405_685023

5. (3R)-3-Hydroxybutanoyl-[acyl-carrier-protein] hydro-lyase, EC 4.2.1.59, 4.2.1.58, 4.2.1.60, 4.2.1.61
   (R)-3-Hydroxybutanoyl-[acyl-carrier protein] → H2O + But-2-enoyl-[acyl-carrier protein]  (cytosol)

6. Butyryl-[acyl-carrier protein]:malonyl-CoA C-acyltransferase(decarboxylating, oxoacyl- and enoyl-reducing), EC 1.3.1.9
   H+ + NADH + But-2-enoyl-[acyl-carrier protein] → NAD + Butyryl-ACP  (cytosol)
   Genes: NZ_CP004372_1_2339154_2339912 or NZ_CP004372_1_2574531_2573767 or NZ_CP004372_1_564918_566282 or NZ_CP004372_1_686405_685023

7. butyryl-[acyl-carrier protein]:malonyl-[acyl-carrier-protein] C-acyltransferase (decarboxylating), EC 2.3.1.179, 2.3.1.41
   H+ + Butyryl-ACP + Malonyl-acyl-carrierprotein- → CO2 + 3-Oxohexanoyl-[acp] + ACP  (cytosol)
   Genes: NZ_CP004372_1_2315392_2316636 or NZ_CP004372_1_2337921_2339135 or NZ_CP004372_1_2444544_2443573 or NZ_CP004372_1_2865011_2863818 or NZ_CP004372_1_564918_566282 or NZ_CP004372_1_686405_685023

8. (3R)-3-Hydroxyhexanoyl-[acyl-carrier-protein]:NADP+ oxidoreductase, EC 1.1.1.100
   NADP + D-3-Hydroxyhexanoyl-[acp] ⇌ H+ + NADPH + 3-Oxohexanoyl-[acp]  (cytosol)
   Genes: NZ_CP004372_1_2314027_2314761 or NZ_CP004372_1_564918_566282 or NZ_CP004372_1_686405_685023

9. 3-hydroxyacyl-[acyl-carrier-protein] dehydratase (n-C4:0), EC 4.2.1.59, 4.2.1.58, 4.2.1.60, 4.2.1.61
   (R)-3-Hydroxyacyl-[acyl-carrier protein] ⇌ H2O + But-2-enoyl-[acyl-carrier protein]  (cytosol)

10. (3R)-3-Hydroxybutanoyl-[acyl-carrier-protein] hydro-lyase, EC 2.3.1.86
   D-3-Hydroxyhexanoyl-[acp] ⇌ H2O + (2E)-Hexenoyl-[acp]  (cytosol)
   Genes: NZ_CP004372_1_564918_566282 or NZ_CP004372_1_686405_685023

11. Hexanoyl-[acyl-carrier protein]:malonyl-CoA C-acyltransferase(decarboxylating, oxoacyl- and enoyl-reducing), EC 1.3.1.9
   H+ + NADH + (2E)-Hexenoyl-[acp] → NAD + Hexanoyl-ACP  (cytosol)
   Genes: NZ_CP004372_1_2339154_2339912 or NZ_CP004372_1_2574531_2573767 or NZ_CP004372_1_564918_566282 or NZ_CP004372_1_686405_685023

12. hexanoyl-[acyl-carrier protein]:malonyl-[acyl-carrier-protein] C-acyltransferase (decarboxylating), EC 2.3.1.179, 2.3.1.41
   H+ + Hexanoyl-ACP + Malonyl-acyl-carrierprotein- → CO2 + 3-oxooctanoyl-acp + ACP  (cytosol)
   Genes: NZ_CP004372_1_2315392_2316636 or NZ_CP004372_1_2337921_2339135 or NZ_CP004372_1_2444544_2443573 or NZ_CP004372_1_2865011_2863818 or NZ_CP004372_1_564918_566282 or NZ_CP004372_1_686405_685023

13. (3R)-3-Hydroxyoctanoyl-[acyl-carrier-protein]:NADP+ oxidoreductase, EC 1.1.1.100
   NADP + (R)-3-Hydroxyoctanoyl-[acyl-carrier protein] ⇌ H+ + NADPH + 3-oxooctanoyl-acp  (cytosol)
   Genes: NZ_CP004372_1_2314027_2314761 or NZ_CP004372_1_564918_566282 or NZ_CP004372_1_686405_685023

14. (3R)-3-Hydroxypalmitoyl-[acyl-carrier-protein] hydro-lyase, EC 2.3.1.86
   R-3-hydroxypalmitoyl-acyl-carrierprotein- ⇌ H2O + (2E)-Hexadecenoyl-[acp]  (cytosol)
   Genes: NZ_CP004372_1_564918_566282 or NZ_CP004372_1_686405_685023

15. Hexadecanoyl-[acyl-carrier protein]:malonyl-CoA C-acyltransferase(decarboxylating, oxoacyl- and enoyl-reducing), EC 1.3.1.9
   H+ + NADH + (2E)-Hexadecenoyl-[acp] → NAD + hexadecanoyl-acp  (cytosol)
   Genes: NZ_CP004372_1_2339154_2339912 or NZ_CP004372_1_2574531_2573767 or NZ_CP004372_1_564918_566282 or NZ_CP004372_1_686405_685023

16. trans hexadecenoyl-[acp] reductase, EC 1.3.1.9
   H+ + NADH + (2E)-Hexadecenoyl-[acp] → NAD + Palmitoyl-ACP  (cytosol)
   Genes: NZ_CP004372_1_2339154_2339912 or NZ_CP004372_1_2574531_2573767

17. 3-oxoacyl-[acyl-carrier-protein] synthase (n-C18:0), EC 2.3.1.179, 2.3.1.41
   H+ + Malonyl-acyl-carrierprotein- + Palmitoyl-ACP → CO2 + ACP + 3-Oxooctadecanoyl-[acyl-carrier protein]  (cytosol)
   Genes: NZ_CP004372_1_2315392_2316636 or NZ_CP004372_1_2337921_2339135 or NZ_CP004372_1_2865011_2863818

18. 3-oxoacyl-[acyl-carrier-protein] reductase (n-C18:0), EC 1.1.1.100
   H+ + NADPH + 3-Oxooctadecanoyl-[acyl-carrier protein] ⇌ NADP + R-3-Hydroxyoctadecanoyl-acyl-carrierprotein-  (cytosol)
   Genes: NZ_CP004372_1_2314027_2314761

19. 3-hydroxyacyl-[acyl-carrier-protein] dehydratase (n-C18:0), EC 4.2.1.59, 4.2.1.58, 4.2.1.60, 4.2.1.61
   R-3-Hydroxyoctadecanoyl-acyl-carrierprotein- → H2O + trans-octadec-2-enoyl-[acyl-carrier protein]  (cytosol)

20. (3R)-3-Hydroxybutanoyl-[acyl-carrier-protein] hydro-lyase, EC 2.3.1.86
   (R)-3-Hydroxyoctanoyl-[acyl-carrier protein] → H2O + (2E)-Octenoyl-[acp]  (cytosol)
   Genes: NZ_CP004372_1_564918_566282 or NZ_CP004372_1_686405_685023

21. Octanoyl-[acyl-carrier protein]:malonyl-CoA C-acyltransferase(decarboxylating, oxoacyl- and enoyl-reducing), EC 1.3.1.9
   H+ + NADH + (2E)-Octenoyl-[acp] → NAD + Octanoyl-ACP  (cytosol)
   Genes: NZ_CP004372_1_2339154_2339912 or NZ_CP004372_1_2574531_2573767 or NZ_CP004372_1_564918_566282 or NZ_CP004372_1_686405_685023

22. Octanoyl-[acyl-carrier protein]:malonyl-[acyl-carrier-protein] C-acyltransferase (decarboxylating), EC 2.3.1.179, 2.3.1.41
   H+ + Octanoyl-ACP + Malonyl-acyl-carrierprotein- → CO2 + 3-oxodecanoyl-acp + ACP  (cytosol)
   Genes: NZ_CP004372_1_2315392_2316636 or NZ_CP004372_1_2337921_2339135 or NZ_CP004372_1_2444544_2443573 or NZ_CP004372_1_2865011_2863818 or NZ_CP004372_1_564918_566282 or NZ_CP004372_1_686405_685023

23. (3R)-3-Hydroxydecanoyl-[acyl-carrier-protein]:NADP+ oxidoreductase, EC 1.1.1.100
   H+ + NADPH + 3-oxodecanoyl-acp → NADP + (R)-3-Hydroxydecanoyl-[acyl-carrier protein]  (cytosol)
   Genes: NZ_CP004372_1_2314027_2314761 or NZ_CP004372_1_564918_566282 or NZ_CP004372_1_686405_685023

24. (3R)-3-Hydroxybutanoyl-[acyl-carrier-protein] hydro-lyase, EC 2.3.1.86
   (R)-3-Hydroxydecanoyl-[acyl-carrier protein] ⇌ H2O + (2E)-Decenoyl-[acp]  (cytosol)
   Genes: NZ_CP004372_1_564918_566282 or NZ_CP004372_1_686405_685023

25. Decanoyl-[acyl-carrier protein]:malonyl-CoA C-acyltransferase(decarboxylating, oxoacyl- and enoyl-reducing), EC 1.3.1.9
   H+ + NADH + (2E)-Decenoyl-[acp] → NAD + Decanoyl-ACP  (cytosol)
   Genes: NZ_CP004372_1_2339154_2339912 or NZ_CP004372_1_2574531_2573767 or NZ_CP004372_1_564918_566282 or NZ_CP004372_1_686405_685023

26. Decanoyl-[acyl-carrier protein]:malonyl-[acyl-carrier-protein] C-acyltransferase (decarboxylating), EC 2.3.1.179, 2.3.1.41
   H+ + Decanoyl-ACP + Malonyl-acyl-carrierprotein- → CO2 + 3-oxododecanoyl-acp + ACP  (cytosol)
   Genes: NZ_CP004372_1_2315392_2316636 or NZ_CP004372_1_2337921_2339135 or NZ_CP004372_1_2444544_2443573 or NZ_CP004372_1_2865011_2863818 or NZ_CP004372_1_564918_566282 or NZ_CP004372_1_686405_685023

27. (3R)-3-Hydroxydodecanoyl-[acyl-carrier-protein]:NADP+ oxidoreductase, EC 1.1.1.100
   NADP + D-3-Hydroxydodecanoyl-[acp] ⇌ H+ + NADPH + 3-oxododecanoyl-acp  (cytosol)
   Genes: NZ_CP004372_1_2314027_2314761 or NZ_CP004372_1_564918_566282 or NZ_CP004372_1_686405_685023

28. (3R)-3-Hydroxypalmitoyl-[acyl-carrier-protein] hydro-lyase, EC 2.3.1.86
   HMA ⇌ H2O + (2E)-Tetradecenoyl-[acp]  (cytosol)
   Genes: NZ_CP004372_1_564918_566282 or NZ_CP004372_1_686405_685023

29. Tetradecanoyl-[acyl-carrier protein]:malonyl-CoA C-acyltransferase(decarboxylating, oxoacyl- and enoyl-reducing), EC 1.3.1.9
   H+ + NADH + (2E)-Tetradecenoyl-[acp] → NAD + Myristoyl-ACP  (cytosol)
   Genes: NZ_CP004372_1_2339154_2339912 or NZ_CP004372_1_2574531_2573767 or NZ_CP004372_1_564918_566282 or NZ_CP004372_1_686405_685023

30. Tetradecanoyl-[acyl-carrier protein]:malonyl-[acyl-carrier-protein] C-acyltransferase (decarboxylating), EC 2.3.1.179, 2.3.1.41
   H+ + Myristoyl-ACP + Malonyl-acyl-carrierprotein- → CO2 + 3-oxohexadecanoyl-acp + ACP  (cytosol)
   Genes: NZ_CP004372_1_2315392_2316636 or NZ_CP004372_1_2337921_2339135 or NZ_CP004372_1_2444544_2443573 or NZ_CP004372_1_2865011_2863818 or NZ_CP004372_1_564918_566282 or NZ_CP004372_1_686405_685023

31. (3R)-3-Hydroxypalmitoyl-[acyl-carrier-protein]:NADP+ oxidoreductase, EC 1.1.1.100
   NADP + R-3-hydroxypalmitoyl-acyl-carrierprotein- ⇌ H+ + NADPH + 3-oxohexadecanoyl-acp  (cytosol)
   Genes: NZ_CP004372_1_2314027_2314761 or NZ_CP004372_1_564918_566282 or NZ_CP004372_1_686405_685023

32. (3R)-3-Hydroxybutanoyl-[acyl-carrier protein]:NADP+ oxidoreductase, EC 1.1.1.100
   NADP + (R)-3-Hydroxybutanoyl-[acyl-carrier protein] ⇌ H+ + NADPH + Acetoacetyl-ACP  (cytosol)
   Genes: NZ_CP004372_1_2314027_2314761 or NZ_CP004372_1_564918_566282 or NZ_CP004372_1_686405_685023

33. acyl-[acyl-carrier-protein]:NAD+ oxidoreductase, EC 1.3.1.9
   H+ + NADH + trans-2,3-Dehydroacyl-[acyl-carrier protein] → NAD + Acyl-[acyl-carrier protein]  (cytosol)
   Genes: NZ_CP004372_1_2339154_2339912 or NZ_CP004372_1_2574531_2573767

34. (3R)-3-Hydroxypalmitoyl-[acyl-carrier protein] hydro-lyase, EC 4.2.1.59, 4.2.1.58, 4.2.1.60, 4.2.1.61
   R-3-hydroxypalmitoyl-acyl-carrierprotein- ⇌ H2O + 2-Hexadecenoyl-[acyl-carrier protein]  (cytosol)

35. rxn07579, EC 1.3.1.9
   H+ + NADH + (2E)-Octadecenoyl-[acp] → NAD + Stearoyl-[acyl-carrier protein]  (cytosol)
   Genes: NZ_CP004372_1_2339154_2339912 or NZ_CP004372_1_2574531_2573767

36. 3-oxoacyl-[acyl-carrier-protein] synthase (n-C12:1), EC 2.3.1.179, 2.3.1.41
   H+ + Malonyl-acyl-carrierprotein- + cis-dec-3-enoyl-[acyl-carrier protein] → CO2 + ACP + 3-oxo-cis-dodec-5-enoyl-[acyl-carrier protein]  (cytosol)
   Genes: NZ_CP004372_1_2315392_2316636 or NZ_CP004372_1_2337921_2339135 or NZ_CP004372_1_2865011_2863818

37. 3-oxoacyl-[acyl-carrier-protein] reductase (n-C12:1), EC 1.1.1.100
   H+ + NADPH + 3-oxo-cis-dodec-5-enoyl-[acyl-carrier protein] ⇌ NADP + (R)-3-hydroxy-cis-dodec-5-enoyl-[acyl-carrier protein]  (cytosol)
   Genes: NZ_CP004372_1_2314027_2314761

38. 3-hydroxyacyl-[acyl-carrier-protein] dehydratase (n-C12:1), EC 4.2.1.59, 4.2.1.58, 4.2.1.60, 4.2.1.61
   (R)-3-hydroxy-cis-dodec-5-enoyl-[acyl-carrier protein] → H2O + trans-3-cis-5-dodecenoyl-[acyl-carrier protein]  (cytosol)

39. enoyl-[acyl-carrier-protein] reductase (NADH) (n-C12:1), EC 1.3.1.9
   H+ + NADH + trans-3-cis-5-dodecenoyl-[acyl-carrier protein] ⇌ NAD + cis-dodec-5-enoyl-[acyl-carrier protein]  (cytosol)
   Genes: NZ_CP004372_1_2339154_2339912 or NZ_CP004372_1_2574531_2573767

40. 3-oxoacyl-[acyl-carrier-protein] synthase (n-C14:1), EC 2.3.1.179, 2.3.1.41
   H+ + Malonyl-acyl-carrierprotein- + cis-dodec-5-enoyl-[acyl-carrier protein] → CO2 + ACP + 3-oxo-cis-myristol-7-eoyl-[acyl-carrier protein]  (cytosol)
   Genes: NZ_CP004372_1_2315392_2316636 or NZ_CP004372_1_2337921_2339135 or NZ_CP004372_1_2865011_2863818

41. 3-oxoacyl-[acyl-carrier-protein] reductase (n-C14:1), EC 1.1.1.100
   H+ + NADPH + 3-oxo-cis-myristol-7-eoyl-[acyl-carrier protein] ⇌ NADP + (R)-3-hydroxy-cis-myristol-7-eoyl-[acyl-carrier protein]  (cytosol)
   Genes: NZ_CP004372_1_2314027_2314761

42. 3-hydroxyacyl-[acyl-carrier-protein] dehydratase (n-C14:1), EC 4.2.1.59, 4.2.1.58, 4.2.1.60, 4.2.1.61
   (R)-3-hydroxy-cis-myristol-7-eoyl-[acyl-carrier protein] → H2O + trans-3-cis-7-myristoleoyl-[acyl-carrier protein]  (cytosol)

43. enoyl-[acyl-carrier-protein] reductase (NADH) (n-C14:1), EC 1.3.1.9
   H+ + NADH + trans-3-cis-7-myristoleoyl-[acyl-carrier protein] ⇌ NAD + Tetradecenoyl-ACP  (cytosol)
   Genes: NZ_CP004372_1_2339154_2339912 or NZ_CP004372_1_2574531_2573767

44. 3-oxoacyl-[acyl-carrier-protein] synthase (n-C16:1), EC 2.3.1.179, 2.3.1.41
   H+ + Malonyl-acyl-carrierprotein- + Tetradecenoyl-ACP → CO2 + ACP + 3-oxo-cis-palm-9-eoyl-[acyl-carrier protein]  (cytosol)
   Genes: NZ_CP004372_1_2315392_2316636 or NZ_CP004372_1_2337921_2339135 or NZ_CP004372_1_2865011_2863818

45. 3-oxoacyl-[acyl-carrier-protein] reductase (n-C16:1), EC 1.1.1.100
   H+ + NADPH + 3-oxo-cis-palm-9-eoyl-[acyl-carrier protein] ⇌ NADP + (R)-3-hydroxy-cis-palm-9-eoyl-[acyl-carrier protein]  (cytosol)
   Genes: NZ_CP004372_1_2314027_2314761

46. 3-hydroxyacyl-[acyl-carrier-protein] dehydratase (n-C16:1), EC 4.2.1.59, 4.2.1.58, 4.2.1.60, 4.2.1.61
   (R)-3-hydroxy-cis-palm-9-eoyl-[acyl-carrier protein] → H2O + trans-3-cis-9-palmitoleoyl-[acyl-carrier protein]  (cytosol)

47. enoyl-[acyl-carrier-protein] reductase (NADH) (n-C16:1), EC 1.3.1.9
   H+ + NADH + trans-3-cis-9-palmitoleoyl-[acyl-carrier protein] ⇌ NAD + Hexadecenoyl-ACP  (cytosol)
   Genes: NZ_CP004372_1_2339154_2339912 or NZ_CP004372_1_2574531_2573767

48. 3-oxoacyl-[acyl-carrier-protein] synthase (n-C18:1), EC 2.3.1.179, 2.3.1.41
   H+ + Malonyl-acyl-carrierprotein- + Hexadecenoyl-ACP → CO2 + ACP + 3-oxo-cis-vacc-11-enoyl-[acyl-carrier protein]  (cytosol)
   Genes: NZ_CP004372_1_2315392_2316636 or NZ_CP004372_1_2337921_2339135 or NZ_CP004372_1_2865011_2863818

49. 3-oxoacyl-[acyl-carrier-protein] reductase (n-C18:1), EC 1.1.1.100
   H+ + NADPH + 3-oxo-cis-vacc-11-enoyl-[acyl-carrier protein] ⇌ NADP + (R)-3-hydroxy-cis-vacc-11-enoyl-[acyl-carrier protein]  (cytosol)
   Genes: NZ_CP004372_1_2314027_2314761

50. 3-hydroxyacyl-[acyl-carrier-protein] dehydratase (n-C18:1), EC 4.2.1.59, 4.2.1.58, 4.2.1.60, 4.2.1.61
   (R)-3-hydroxy-cis-vacc-11-enoyl-[acyl-carrier protein] → H2O + trans-3-cis-11-vacceoyl-[acyl-carrier protein]  (cytosol)

51. enoyl-[acyl-carrier-protein] reductase (NADH) (n-C18:1), EC 1.3.1.9
   H+ + NADH + trans-3-cis-11-vacceoyl-[acyl-carrier protein] ⇌ NAD + Octadecenoyl-ACP  (cytosol)
   Genes: NZ_CP004372_1_2339154_2339912 or NZ_CP004372_1_2574531_2573767

52. b-ketoacyl synthetase (Iso-C14:0), EC 2.3.1.179, 2.3.1.41
   12 H+ + 8 NADPH + 4 Malonyl-acyl-carrierprotein- + Iso-C6:0 ACP → 4 H2O + 4 CO2 + 8 NADP + 4 ACP + Iso-C14:0 ACP  (cytosol)
   Genes: NZ_CP004372_1_2315392_2316636 or NZ_CP004372_1_2337921_2339135 or NZ_CP004372_1_2865011_2863818

53. b-ketoacyl synthetase (Iso-C15:0), EC 2.3.1.179, 2.3.1.41
   12 H+ + 8 NADPH + 4 Malonyl-acyl-carrierprotein- + Iso-C7:0 ACP → 4 H2O + 4 CO2 + 8 NADP + 4 ACP + iso-C15:0 ACP  (cytosol)
   Genes: NZ_CP004372_1_2315392_2316636 or NZ_CP004372_1_2337921_2339135 or NZ_CP004372_1_2865011_2863818

54. b-ketoacyl synthetase (C15:0), EC 2.3.1.179, 2.3.1.41
   15 H+ + 10 NADPH + 5 Malonyl-acyl-carrierprotein- + Fatty Acid (n-C5:0 ACP) → 5 H2O + 5 CO2 + 10 NADP + 5 ACP + pentadecanoyl-ACP (n-C15:0ACP)  (cytosol)
   Genes: NZ_CP004372_1_2315392_2316636 or NZ_CP004372_1_2337921_2339135 or NZ_CP004372_1_2865011_2863818

55. b-ketoacyl synthetase (Iso-C16:0), EC 2.3.1.179, 2.3.1.41
   15 H+ + 10 NADPH + 5 Malonyl-acyl-carrierprotein- + Iso-C6:0 ACP → 5 H2O + 5 CO2 + 10 NADP + 5 ACP + Iso-C16:0 ACP  (cytosol)
   Genes: NZ_CP004372_1_2315392_2316636 or NZ_CP004372_1_2337921_2339135 or NZ_CP004372_1_2865011_2863818

56. b-ketoacyl synthetase (C17:0), EC 2.3.1.179, 2.3.1.41
   18 H+ + 12 NADPH + 6 Malonyl-acyl-carrierprotein- + Fatty Acid (n-C5:0 ACP) → 6 H2O + 6 CO2 + 12 NADP + 6 ACP + heptadecanoyl-ACP (n-C17:0ACP)  (cytosol)
   Genes: NZ_CP004372_1_2315392_2316636 or NZ_CP004372_1_2337921_2339135 or NZ_CP004372_1_2865011_2863818

57. MALONYL-ACPDECARBOX-RXN, EC 2.3.1.179, 2.3.1.41
   H+ + Malonyl-acyl-carrierprotein- → CO2 + Acetyl-ACP  (cytosol)
   Genes: NZ_CP004372_1_2315392_2316636 or NZ_CP004372_1_2337921_2339135 or NZ_CP004372_1_2865011_2863818

58. Acyl-[acyl-carrier-protein]:malonyl-[acyl-carrier-protein] C-acyltransferase (decarboxylating), EC 2.3.1.179, 2.3.1.41
   H+ + Malonyl-acyl-carrierprotein- + Acetyl-ACP → CO2 + Acetoacetyl-ACP + ACP  (cytosol)
   Genes: NZ_CP004372_1_2315392_2316636 or NZ_CP004372_1_2337921_2339135 or NZ_CP004372_1_2444544_2443573 or NZ_CP004372_1_2865011_2863818 or NZ_CP004372_1_564918_566282 or NZ_CP004372_1_686405_685023

Genes: NZ_CP004372_1_1098697_1099908, NZ_CP004372_1_2960900_2959692, NZ_CP004372_1_2339154_2339912, NZ_CP004372_1_2574531_2573767, NZ_CP004372_1_564918_566282, NZ_CP004372_1_686405_685023, NZ_CP004372_1_2314027_2314761, NZ_CP004372_1_2315392_2316636, NZ_CP004372_1_2337921_2339135, NZ_CP004372_1_2444544_2443573, NZ_CP004372_1_2865011_2863818